GCA_001314995.1 (dienerlab/2026_strain_course): Calvin-Benson-Bassham cycle
Organism: an organism or community that the file does not name
24 reactions and 8 genes.

1. D-Fructose-1,6-bisphosphate 1-phosphohydrolase, EC 3.1.3.11
   H2O + D-fructose-1,6-bisphosphate → Phosphate + D-fructose-6-phosphate  (cytosol)
   Genes: CP012938_1_346

2. D-Fructose 6-phosphate:D-glyceraldehyde-3-phosphate glycolaldehyde transferase, EC 2.2.1.1
   D-fructose-6-phosphate + Glyceraldehyde3-phosphate ⇌ D-Xylulose5-phosphate + D-Erythrose4-phosphate  (cytosol)
   Genes: CP012938_1_204

3. D-Ribulose-5-phosphate 3-epimerase, EC 5.1.3.1
   D-Ribulose5-phosphate ⇌ D-Xylulose5-phosphate  (cytosol)
   Genes: CP012938_1_4017

4. Sedoheptulose-7-phosphate:D-glyceraldehyde-3-phosphate glycolaldehyde transferase, EC 2.2.1.1
   Glyceraldehyde3-phosphate + Sedoheptulose7-phosphate ⇌ ribose-5-phosphate + D-Xylulose5-phosphate  (cytosol)
   Genes: CP012938_1_204

5. D-ribose-5-phosphate aldose-ketose-isomerase, EC 5.3.1.6
   ribose-5-phosphate ⇌ D-Ribulose5-phosphate  (cytosol)

6. D-ribose-5-phosphate aldose-ketose-isomerase, EC 5.3.1.6
   alpha-D-Ribose 5-phosphate ⇌ D-Ribulose5-phosphate  (cytosol)

7. sedoheptulose-7-phosphate:D-glyceraldehyde-3-phosphate glycolaldehydetransferase, EC 2.2.1.1
   ribose-5-phosphate + Aminofructose 6-phosphate ⇌ Sedoheptulose7-phosphate + Iminoerythrose 4-phosphate  (cytosol)
   Genes: CP012938_1_204

8. D-Sedoheptulose-7-phosphate:thiamin diphosphate glycolaldehydetransferase, EC 2.2.1.1
   TPP + Sedoheptulose7-phosphate ⇌ ribose-5-phosphate + 2-(1,2-Dihydroxyethyl)-TPP  (cytosol)
   Genes: CP012938_1_204

9. D-xylulose-5-phosphate:thiamin diphosphate glycolaldehydetransferase, EC 2.2.1.1
   TPP + D-Xylulose5-phosphate ⇌ Glyceraldehyde3-phosphate + 2-(1,2-Dihydroxyethyl)-TPP  (cytosol)
   Genes: CP012938_1_204

10. D-glyceraldehyde-3-phosphate aldose-ketose-isomerase, EC 5.3.1.1
   Glyceraldehyde3-phosphate ⇌ Glycerone-phosphate  (cytosol)
   Genes: CP012938_1_3973

11. D-fructose-1,6-bisphosphate D-glyceraldehyde-3-phosphate-lyase (glycerone-phosphate-forming), EC 4.1.2.13
   D-fructose-1,6-bisphosphate ⇌ Glycerone-phosphate + Glyceraldehyde3-phosphate  (cytosol)
   Genes: CP012938_1_1683 or CP012938_1_1741

12. Sedoheptulose 1,7-bisphosphate D-glyceraldehyde-3-phosphate-lyase, EC 4.1.2.13
   Sedoheptulose 1,7-bisphosphate ⇌ Glycerone-phosphate + D-Erythrose4-phosphate  (cytosol)
   Genes: CP012938_1_1683 or CP012938_1_1741

13. D-Fructose 1-phosphate D-glyceraldehyde-3-phosphate-lyase, EC 4.1.2.13
   D-fructose-1-phosphate ⇌ Glycerone-phosphate + D-Glyceraldehyde  (cytosol)
   Genes: CP012938_1_1683 or CP012938_1_1741

14. beta-D-fructose-1,6-bisphosphate D-glyceraldehyde-3-phosphate-lyase (glycerone-phosphate-forming), EC 4.1.2.13
   1,6-di-O-phosphonato-beta-D-fructofuranose ⇌ Glycerone-phosphate + Glyceraldehyde3-phosphate  (cytosol)
   Genes: CP012938_1_1683 or CP012938_1_1741

15. D-Glyceraldehyde-3-phosphate:NAD+ oxidoreductase(phosphorylating), EC 1.2.1.12
   Phosphate + NAD + Glyceraldehyde3-phosphate ⇌ H+ + NADH + 1,3-Bisphospho-D-glycerate  (cytosol)
   Genes: CP012938_1_4453

16. D-Glyceraldehyde-3-phosphate:NADP+ oxidoreductase(phosphorylating), EC 1.2.1.13
   H+ + NADPH + 1,3-Bisphospho-D-glycerate → Phosphate + NADP + Glyceraldehyde3-phosphate  (cytosol)
   Genes: CP012938_1_4453

17. Sedoheptulose-7-phosphate:D-glyceraldehyde-3-phosphate glycolaldehyde transferase, EC 2.2.1.1
   Glyceraldehyde3-phosphate + Sedoheptulose7-phosphate ⇌ D-Xylulose5-phosphate + alpha-D-Ribose 5-phosphate  (cytosol)
   Genes: CP012938_1_204

18. beta-D-Fructose 6-phosphate:D-glyceraldehyde-3-phosphate glycolaldehyde transferase, EC 2.2.1.1
   Glyceraldehyde3-phosphate + 6-O-phosphonato-beta-D-fructofuranose ⇌ D-Xylulose5-phosphate + D-Erythrose4-phosphate  (cytosol)
   Genes: CP012938_1_204

19. sedoheptulose-7-phosphate:D-glyceraldehyde-3-phosphate glycolaldehydetransferase, EC 2.2.1.1
   Aminofructose 6-phosphate + alpha-D-Ribose 5-phosphate ⇌ Sedoheptulose7-phosphate + Iminoerythrose 4-phosphate  (cytosol)
   Genes: CP012938_1_204

20. D-Sedoheptulose-7-phosphate:thiamin diphosphate glycolaldehydetransferase, EC 2.2.1.1
   TPP + Sedoheptulose7-phosphate ⇌ 2-(1,2-Dihydroxyethyl)-TPP + alpha-D-Ribose 5-phosphate  (cytosol)
   Genes: CP012938_1_204

21. ATP:3-phospho-D-glycerate 1-phosphotransferase, EC 2.7.2.3
   ATP + 3-Phosphoglycerate ⇌ ADP + 1,3-Bisphospho-D-glycerate  (cytosol)
   Genes: CP012938_1_1721

22. beta-D-Fructose 1,6-bisphosphate 1-phosphohydrolase, EC 3.1.3.11
   H2O + 1,6-di-O-phosphonato-beta-D-fructofuranose → Phosphate + 6-O-phosphonato-beta-D-fructofuranose  (cytosol)
   Genes: CP012938_1_346

23. Fructose-bisphosphatase, EC 3.1.3.11
   H2O + 1,6-di-O-phosphonato-beta-D-fructofuranose → Phosphate + D-fructose-6-phosphate  (cytosol)
   Genes: CP012938_1_346

24. Ribulose Phosphate 3 Epimerase, EC 5.1.3.1
   L-ribulose-5-phosphate ⇌ L-Xylulose 5-phosphate  (cytosol)
   Genes: CP012938_1_4017